Pentose phosphate pathway in Salmonella enterica subsp enterica serovar Enteritidis str 635290 58
Subsystem of AGORA2 Salmonella enterica subsp enterica serovar Enteritidis str 635290 58, a genome-scale metabolic model of Salmonella enterica subsp enterica serovar Enteritidis str 635290 58, version 2.01. It holds 29 reactions and 31 genes.

1. 5-dehydro-D-gluconate reductase (5DGLCNR), EC 1.1.1.69
   5-Dehydro-D-gluconate + H+ + NADPH <=> D-gluconate + NADP+  (cytosol)
   Genes: SEEE9058_RS30995 or SEEE9058_RS38340
   MetaNetX MNXR7181

2. gluconokinase (GNK), EC 2.7.1.12
   ATP + D-gluconate => 6-Phospho-D-gluconate + ADP + H+  (cytosol)
   Genes: SEEE9058_RS30070 or SEEE9058_RS30985
   Rhea 19436; KEGG R01737; MetaNetX MNXR100390

3. 6-phosphogluconate dehydratase (EDD), EC 4.2.1.12
   6-Phospho-D-gluconate => 2-Dehydro-3-deoxy-D-gluconate 6-phosphate + H2O  (cytosol)
   Genes: 887067.3.4166_2.peg
   MetaNetX MNXR1874

4. 2-dehydro-3-deoxy-phosphogluconate aldolase (EDA), EC 4.1.2.14
   2-Dehydro-3-deoxy-D-gluconate 6-phosphate => Glyceraldehyde 3-phosphate + Pyruvate  (cytosol)

5. Transaldolase (TALA), EC 2.2.1.2
   Glyceraldehyde 3-phosphate + Sedoheptulose 7-phosphate <=> D-Erythrose 4-phosphate + D-Fructose 6-phosphate  (cytosol)
   Genes: 887067.3.2699_41.peg or 887067.3.454_41.peg
   KEGG R01827; MetaNetX MNXR104715

6. Sedoheptulose 1,7-bisphosphate D-glyceraldehyde-3-phosphate-lyase (FBA3), EC 4.1.2.13
   Sedoheptulose 1,7-bisphosphate <=> Dihydroxyacetone phosphate + D-Erythrose 4-phosphate  (cytosol)
   Genes: SEEE9058_RS35700 or SEEE9058_RS40960
   MetaNetX MNXR2186

7. Transketolase (TKT2), EC 2.2.1.1
   D-Erythrose 4-phosphate + D-xylulose 5-phosphate(2-) <=> D-Fructose 6-phosphate + Glyceraldehyde 3-phosphate  (cytosol)
   Genes: 887067.3.1091_44.peg or 887067.3.1092_43.peg or 887067.3.2499_42.peg or 887067.3.2698_42.peg
   KEGG R01830; MetaNetX MNXR104869

8. Transketolase (TKT1), EC 2.2.1.1
   alpha-D-Ribose 5-phosphate + D-xylulose 5-phosphate(2-) <=> Glyceraldehyde 3-phosphate + Sedoheptulose 7-phosphate  (cytosol)
   Genes: 887067.3.1091_44.peg or 887067.3.1092_43.peg or 887067.3.2499_42.peg or 887067.3.2698_42.peg
   MetaNetX MNXR104868

9. ATPSedoheptulose 7-phosphate 1-phosphotransferase (PFK_3), EC 2.7.1.11
   ATP + Sedoheptulose 7-phosphate => ADP + H+ + Sedoheptulose 1,7-bisphosphate  (cytosol)
   Genes: SEEE9058_RS32620
   MetaNetX MNXR4174

10. Phosphogluconate Dehydrogenase (GND), EC 1.1.1.351, 1.1.1.44
   6-Phospho-D-gluconate + NADP+ => CO2 + NADPH + D-ribulose 5-phosphate(2-)  (cytosol)
   Genes: 887067.3.3548_18.peg
   Rhea 10119; KEGG R01528; MetaNetX MNXR100389

11. Ribulose 5-Phosphate 3-Epimerase (RPE), EC 5.1.3.1
   D-ribulose 5-phosphate(2-) <=> D-xylulose 5-phosphate(2-)  (cytosol)
   Genes: SEEE9058_RS32535 or SEEE9058_RS29785
   KEGG R01529; MetaNetX MNXR104083

12. Ribose-5-Phosphate Isomerase (RPI), EC 5.3.1.6
   alpha-D-Ribose 5-phosphate <=> D-ribulose 5-phosphate(2-)  (cytosol)
   Genes: SEEE9058_RS35675
   MetaNetX MNXR104084

13. Deoxyribokinase (DRBK), EC 2.7.1.15
   ATP + 2-deoxy-D-ribose => 2-deoxy-D-ribose 5-phosphate(2-) + ADP + H+  (cytosol)
   Genes: SEEE9058_RS26755 or SEEE9058_RS41490
   Rhea 30874; KEGG R02750; MetaNetX MNXR97781

14. Deoxyribose-Phosphate Aldolase (DRPA), EC 4.1.2.4
   2-deoxy-D-ribose 5-phosphate(2-) => Acetaldehyde + Glyceraldehyde 3-phosphate  (cytosol)
   Rhea 12824; KEGG R01066; MetaNetX MNXR97787

15. 2-Deoxy-D-Ribose 1-Phosphate 1, 5-Phosphomutase Ec:5.4.2.7 (r0570)
   2-Deoxy-D-ribose 1-phosphate <=> 2-deoxy-D-ribose 5-phosphate(2-)  (cytosol)
   Genes: SEEE9058_RS26380
   MetaNetX MNXR4396

16. beta-D-Glucose-6-phosphateNADP+ 1-oxoreductase (G6PBDH), EC 1.1.1.49
   beta-D-glucose 6-phosphate + NADP+ <=> 6-phospho-D-glucono-1,5-lactone + H+ + NADPH  (cytosol)
   Genes: 887067.3.4164_46.peg or 887067.3.4165_46.peg
   MetaNetX MNXR2456

17. 6-Phosphogluconolactonase (PGL), EC 3.1.1.31
   6-phospho-D-glucono-1,5-lactone + H2O => 6-Phospho-D-gluconate + H+  (cytosol)
   Genes: 887067.3.4145_32.peg
   Rhea 12559; KEGG R02035; MetaNetX MNXR102539

18. glucose 6-phosphate dehydrogenase (G6PDH2)
   D-Glucose 6-phosphate + NADP+ => 6-phospho-D-glucono-1,5-lactone + H+ + NADPH  (cytosol)
   Genes: 887067.3.4164_46.peg or 887067.3.4165_46.peg

19. Glucose dehydrogenase (ubiquinone-8 as acceptor), periplasmatic (GLCDepp)
   D-glucose [periplasm] + H2O [periplasm] + Ubiquinone-8 [cytosol] => D-gluconate [periplasm] + H+ [periplasm] + Ubiquinol-8 [cytosol]

20. beta-D-Glucose:quinone 1-oxoreductase (menaquinone) (GNOXmq)
   beta D-glucose + Menaquinone 8 <=> Gluconolactone + Menaquinol 8  (cytosol)
   Genes: 887067.3.2180_17.peg or 887067.3.3166_17.peg

21. beta-D-Glucose:quinone 1-oxoreductase (ubiquinone), irreversible (GNOXuqi)
   beta D-glucose + Ubiquinone-8 => Gluconolactone + Ubiquinol-8  (cytosol)
   Genes: 887067.3.2180_17.peg or 887067.3.3166_17.peg

22. L-idonate 5-dehydrogenase (IDOND), EC 1.1.1.264
   5-Dehydro-D-gluconate + H+ + NADH <=> L-Idonate + NAD+  (cytosol)
   Genes: SEEE9058_RS30990 or SEEE9058_RS38350
   MetaNetX MNXR21918

23. L-indonate 5-dehydrogenase (NADP) (IDOND2), EC 1.1.1.264
   5-Dehydro-D-gluconate + H+ + NADPH => L-Idonate + NADP+  (cytosol)
   Genes: SEEE9058_RS30990 or SEEE9058_RS38350
   MetaNetX MNXR6719

24. Phosphopentomutase (PPM), EC 5.4.2.-, 5.4.2.2, 5.4.2.7
   alpha-D-Ribose 1-phosphate <=> alpha-D-Ribose 5-phosphate  (cytosol)
   Genes: SEEE9058_RS26380
   MetaNetX MNXR103115

25. Phosphoribosylpyrophosphate Synthetase (PRPPS), EC 2.7.6.1
   ATP + alpha-D-Ribose 5-phosphate <=> AMP + H+ + 5-Phospho-alpha-D-ribose 1-diphosphate  (cytosol)
   Genes: SEEE9058_RS45890
   MetaNetX MNXR103215

26. Ribokinase (RBK), EC 2.7.1.15
   ATP + D-ribose => ADP + H+ + alpha-D-Ribose 5-phosphate  (cytosol)
   Genes: SEEE9058_RS26755 or SEEE9058_RS41490
   MetaNetX MNXR103431

27. D-Ribulokinase (RBK_D), EC 2.7.1.47
   ATP + D-ribulose => ADP + H+ + D-ribulose 5-phosphate(2-)  (cytosol)
   Genes: SEEE9058_RS33905

28. L-ribulokinase (L-ribulose) (RBK_L1), EC 2.7.1.16
   ATP + L-Ribulose => ADP + H+ + L-Ribulose 5-phosphate  (cytosol)
   Genes: SEEE9058_RS33905
   MetaNetX MNXR5448

29. Xylulokinase (XYLK), EC 2.7.1.17
   ATP + D-xylulose => ADP + H+ + D-xylulose 5-phosphate(2-)  (cytosol)
   Genes: SEEE9058_RS30670
   KEGG R01639; MetaNetX MNXR105255